Path2Models BMID000000140897: Lipoic acid metabolism
Organism: Staphylococcus aureus subsp. aureus USA300_FPR3757
4 reactions and 4 genes.
The model assigns no subsystems; reactions are grouped by the KEGG pathway of their KEGG reaction, so a group may be only a fragment of its pathway. Arrows are two-way because the pipeline did not curate directions.

reaction | equation | compartment | EC | gene rule | PMID
octanoyl-[acp]:sulfur sulfurtransferase | 2 5'-deoxyadenosine + 2 L-methionine zwitterion + Lipoyl-[acp] ⇌ 2 S-adenosyl-L-methionine + 2 a sulfur acceptor + octanoyl-[acyl-carrier protein] | intracellular | 2.8.1.8 | SAUSA300_0829 | -
protein N6-(octanoyl)lysine:sulfur sulfurtransferase | 2 5'-deoxyadenosine + 2 L-methionine zwitterion + a [lipoyl-carrier protein] N6-lipoyl-L-lysine ⇌ 2 S-adenosyl-L-methionine + Protein N6-(octanoyl)lysine + 2 a sulfur acceptor | intracellular | 2.8.1.8 | SAUSA300_0829 | -
R07771 | AMP + a [lipoyl-carrier protein] N6-lipoyl-L-lysine ⇌ lipoyl-AMP(1-) + apoprotein | intracellular | 2.7.7.63 | SAUSA300_0328 or SAUSA300_0930 or SAUSA300_1494 | -
ATP:lipoate adenylyltransferase | H(+) + lipoate + ATP ⇌ diphosphate(3-) + lipoyl-AMP(1-) | intracellular | 2.7.7.63 | SAUSA300_0328 or SAUSA300_0930 or SAUSA300_1494 | -